AGORA 1.03 Lactobacillus salivarius salivarius UCC118: Arginine and proline metabolism
Organism: Lactobacillus salivarius salivarius UCC118
12 reactions and 10 genes.

- agmatinium(2+) + Water => N-Carbamoylputrescine + Ammonium in the cytosol. Agmantine deiminase, encoded by 362948.14.peg.1768.
- 4-Guanidinobutanamide + Water => 4-Guanidinobutanoate + Ammonium in the cytosol. amidase (EC 3.5.1.4), encoded by 362948.14.peg.2047.
- Water + 2-Phenylacetamide => Ammonium + phenylacetate in the cytosol. amidase (EC 3.5.1.11, 3.5.1.4), encoded by 362948.14.peg.2047.
- Acetamide + Water => acetate + Ammonium in the cytosol. amidase (EC 3.5.1.4), encoded by 362948.14.peg.2047.
- Acrylamide + Water => acrylate + Ammonium in the cytosol. amidase (EC 3.5.1.4), encoded by 362948.14.peg.2047.
- 2-Oxoglutarate + erythro-4-hydroxy-L-glutamate(1-) => 4-hydroxy-2-oxoglutarate(2-) + L-glutamate(1-) in the cytosol. L-Erythro-4-Hydroxyglutamate:2-Oxoglutarate Aminotransferase (EC 2.6.1.23), encoded by 362948.14.peg.1582 or 362948.14.peg.316 or 362948.14.peg.768.
- ATP + L-glutamate(1-) => ADP + L-Glutamate 5-phosphate in the cytosol. glutamate 5-kinase (EC 2.7.2.11), encoded by 362948.14.peg.1707.
- L-Glutamate 5-phosphate + proton + Nicotinamide adenine dinucleotide phosphate - reduced <=> L-Glutamate 5-semialdehyde + Nicotinamide adenine dinucleotide phosphate + hydrogenphosphate in the cytosol. Glutamate-5-semialdehyde dehydrogenase, reversible, encoded by 362948.14.peg.1706.
- 5-Methylthioadenosine + Water => 5-Methylthio-D-ribose + Adenine in the cytosol. methylthioadenosine nucleosidase (EC 3.2.2.16, 3.2.2.9), encoded by 362948.14.peg.934.
- Ornithine => Ammonium + L-proline in the cytosol. ornithine cyclodeaminase (EC 4.3.1.12), encoded by 362948.14.peg.1347.
- Nicotinamide adenine dinucleotide phosphate + L-proline <=> 1-Pyrroline-5-carboxylate + 2 proton + Nicotinamide adenine dinucleotide phosphate - reduced in the cytosol. L-ProlineNADP+ 5-oxidoreductase, encoded by 362948.14.peg.1338.
- Nicotinamide adenine dinucleotide + L-proline => 1-Pyrroline-5-carboxylate + 2 proton + Nicotinamide adenine dinucleotide - reduced in the cytosol. L-ProlineNAD+ 5-Oxidoreductase (EC 1.5.1.2, 1.5.99.8), encoded by 362948.14.peg.1338.

Genes: 362948.14.peg.1768, 362948.14.peg.2047, 362948.14.peg.1582, 362948.14.peg.316, 362948.14.peg.768, 362948.14.peg.1706, 362948.14.peg.1707, 362948.14.peg.934, 362948.14.peg.1347, 362948.14.peg.1338